Pathway: Glutathione metabolism - Chlamydia trachomatis L2b/Ams3
KEGG pathway ctlm00480
Organism: Chlamydia trachomatis L2b/Ams3 (Prokaryotes > Bacteria > Chlamydiota > Chlamydia)
Projected from a reference pathway through KEGG orthologs, so not all of it need apply to this organism.
Class: Metabolism > Metabolism of other amino acids

[Reactions]
  Cys-Gly => Glycine + L-Cysteine. Cys-Gly + H2O <=> L-Cysteine + Glycine (R00899, EC 3.4.11.1). Catalysed by leucyl aminopeptidase: L2BAMS3_00047.
  R-S-Cysteinylglycine => S-Substituted L-cysteine + Glycine. R-S-Cysteinylglycine + H2O <=> S-Substituted L-cysteine + Glycine (R04951, EC 3.4.11.1). Catalysed by leucyl aminopeptidase: L2BAMS3_00047.
  NADP+ => NADPH. 6-Phospho-D-gluconate + NADP+ <=> D-Ribulose 5-phosphate + CO2 + NADPH + H+ (R01528, EC 1.1.1.44). Catalysed by 6-phosphogluconate dehydrogenase: L2BAMS3_00066.
  NADP+ => NADPH. beta-D-Glucose 6-phosphate + NADP+ <=> D-Glucono-1,5-lactone 6-phosphate + NADPH + H+ (R02736, EC 1.1.1.363, 1.1.1.49). Catalysed by glucose-6-phosphate 1-dehydrogenase: L2BAMS3_00186.

[Compounds on the reference map, across all species]
NADPH; NADP+; Acetyl-CoA; L-Glutamate; Glycine; Glutathione; Ascorbate; L-Ornithine; L-Cysteine; Glutathione disulfide; Putrescine; L-Amino acid; Spermidine; gamma-L-Glutamyl-L-cysteine; Spermine; RX; Cys-Gly; Cadaverine; 5-Oxoproline; Trypanothione; R-S-Glutathione; Trypanothione disulfide; Bis-gamma-glutamylcystine; (5-L-Glutamyl)-L-amino acid; Dehydroascorbate; S-Substituted L-cysteine; S-Substituted N-acetyl-L-cysteine; R-S-Cysteinylglycine; Glutathionylspermidine; Glutathionylspermine; Bis(glutathionyl)spermine; Bis(glutathionyl)spermine disulfide; Aminopropylcadaverine; Glutathionylaminopropylcadaverine; Homotrypanothione; Homotrypanothione disulfide; Tryparedoxin; Tryparedoxin disulfide

[Related pathways]
  Alanine, aspartate and glutamate metabolism; Cysteine and methionine metabolism
